Cell wall biosynthesis in Staphylococcus epidermidis NIHLM057
Subsystem of AGORA2 Staphylococcus epidermidis NIHLM057, a genome-scale metabolic model of Staphylococcus epidermidis NIHLM057, version 2.01. It holds 83 reactions and 46 genes.

- dTDP-4-amino-4,6-dideoxy-D-galactose ⇌ dTDP-3-oxo-4,6-dideoxy-D-glucose + Ammonium in the cytosol. dTDP-4-amino-4,6-dideoxy-D-glucose ammonia-lyase(dTDP-3-oxo-4,6-dideoxy-D-glucose-forming), encoded by WP_002475595.1 or HMPREF9989_RS09205.
- CMP + 2 H+ + Plasmenylethanolamine ⇌ 1-Alkenyl-2-acylglycerol + CDP-ethanolamine(1-) in the cytosol. R07384, encoded by HMPREF9989_RS03935 or WP_002446226.1.
- N-Acetyl-beta-D-mannosaminyl-1,4-N-acetyl-D- glucosaminyldiphosphoundecaprenol + 45 CDPglycerol ⇌ 45 CMP + 45 H+ + Prenol-45n teichoic acid in the cytosol. CDP-glycerol polyglycerophosphate glycerophosphotransferase, encoded by HMPREF9989_RS03075 and HMPREF9989_RS11465.
- 45 D-alanine + 45 ATP + Prenol-45n teichoic acid → 45 AMP + 45 H2O + 45 Diphosphate + Prenol-45n teichoic acid-alanine substituted in the cytosol. D-alanine-polyphosphoribitol ligase, encoded by (dltC [WP_001831996.1] or HMPREF9989_RS04970) and HMPREF9989_RS04980 and HMPREF9989_RS04965 and HMPREF9989_RS04975.
- Peptidoglycan polymer (n-1 subunits) + Prenol-45n teichoic acid-alanine substituted ⇌ glycerol teichoic acid (n=45), linked, D-ala substituted + Undecaprenyl phosphate in the cytosol. Teichoic acid D-alanine substituted export, encoded by (HMPREF9989_RS09920 or HMPREF9989_RS03080) and (HMPREF9989_RS03085 or HMPREF9989_RS09925).
- UDP-N-acetyl-alpha-D-glucosamine(2-) + Undecaprenyl phosphate → UMP + Undecaprenyl diphospho N-acetyl-glucosamine in the cytosol. UDP-N-acetylglucosamine:undecaprenylphosphate N-acetylglucosamine -1-phosphate transferase (EC 2.7.8.33), encoded by HMPREF9989_RS00490.
- H2O + 30 UDP-N-acetyl-D-galactosamine(2-) + 30 UDPglucose ⇌ minor teichoic acid (acetylgalactosamine glucose phosphate, n=30) + 30 UDP + 30 UMP in the cytosol. Minor teichoic acid synthesis (n=30), no gene assigned.
- UDP-N-acetylmuramoyl-L-alanyl-gamma-D-glutamyl-L-lysyl-D-alanyl-D-alanine + Undecaprenyl phosphate → Undecaprenyl-diphospho-N-acetylmuramoyl-L-alanyl-gamma-D-glutamyl-L-lysyl-D-alanyl-D-alanine + UMP in the cytosol. phospho-N-acetylmuramoyl-pentapeptide-transferase (gamma-glutamate) (EC 2.7.8.13), encoded by HMPREF9989_RS03935 or WP_002446226.1.
- Undecaprenyl-diphospho-N-acetylmuramoyl-L-alanyl-gamma-D-glutamyl-L-lysyl-D-alanyl-D-alanine + UDP-N-acetyl-alpha-D-glucosamine(2-) → H+ + Undecaprenyl-diphospho-N-acetylmuramoyl-(N-acetylglucosamine)-L-alanyl-gamma-D-glutamyl-L-lysyl-D-alanyl-D-alanine + UDP in the cytosol. UDP-N-acetylglucosamine-N-acetylmuramyl-(pentapeptide)pyrophosphoryl-undecaprenol N-acetylglucosamine transferase (EC 2.4.1.227), encoded by WP_002496836.1 or HMPREF9989_RS07530.
- ATP + Ammonium + Undecaprenyl-diphospho-N-acetylmuramoyl-(N-acetylglucosamine)-L-alanyl-gamma-D-glutamyl-L-lysyl-D-alanyl-D-alanine → ADP + H+ + phosphate + Undecaprenyl-diphospho-N-acetylmuramoyl-(N-acetylglucosamine)-L-alanyl-D-isoglutaminyl-L-lysyl-D-alanyl-D-alanine in the cytosol. glutamine synthetase (uaaGgla) (EC 6.3.1.2), encoded by HMPREF9989_RS01235.
- Undecaprenyl phosphate + UDP-N-acetylmuramoyl-L-alanyl-D-glutamyl-meso-2,6-diaminopimeloyl-D-alanyl-D-alanine → Undecaprenyl-diphospho-N-acetylmuramoyl-L-alanyl-D-glutamyl-meso-2,6-diaminopimeloyl-D-alanyl-D-alanine + UMP in the cytosol. phospho-N-acetylmuramoyl-pentapeptide-transferase (meso-2,6-diaminopimelate) (EC 2.7.8.13), encoded by HMPREF9989_RS03935 or WP_002446226.1.
- UDP-N-acetyl-alpha-D-glucosamine(2-) + Undecaprenyl-diphospho-N-acetylmuramoyl-L-alanyl-D-glutamyl-meso-2,6-diaminopimeloyl-D-alanyl-D-alanine → H+ + Undecaprenyl-diphospho-N-acetylmuramoyl-(N-acetylglucosamine)-L-ala-D-glu-meso-2,6-diaminopimeloyl-D-ala-D-ala + UDP in the cytosol. UDP-N-acetylglucosamine-N-acetylmuramyl-(pentapeptide)pyrophosphoryl-undecaprenol N-acetylglucosamine transferase (EC 2.4.1.227), encoded by WP_002496836.1 or HMPREF9989_RS07530.
- ATP + Ammonium + Undecaprenyl-diphospho-N-acetylmuramoyl-(N-acetylglucosamine)-L-ala-D-glu-meso-2,6-diaminopimeloyl-D-ala-D-ala → ADP + H+ + phosphate + Undecaprenyl-diphospho-N-acetylmuramoyl-(N-acetylglucosamine)-L-alanyl-D-glutaminyl-meso-2,6-diaminopimeloyl-D-alanyl-D-alanine in the cytosol. glutamine synthetase (uaagmda) (EC 6.3.1.2), encoded by HMPREF9989_RS01235.
- Peptidoglycan polymer (n-1 subunits) + H+ + Undecaprenyl-diphospho-N-acetylmuramoyl-(N-acetylglucosamine)-L-ala-D-glu-meso-2,6-diaminopimeloyl-D-ala-D-ala → Peptidoglycan polymer (n subunits) + CO2 + Undecaprenyl diphosphate in the cytosol. Peptidoglycan subunit synthesis, encoded by HMPREF9989_RS07660 or HMPREF9989_RS06960.
- H2O + Undecaprenyl diphosphate → H+ + phosphate + Undecaprenyl phosphate in the cytosol. undecaprenyl-diphosphatase (EC 3.6.1.27), encoded by WP_002445869.1 or HMPREF9989_RS02875.
- Peptidoglycan polymer (n-1 subunits) + Prenol-45n teichoic acid-glucose substituted ⇌ glycerol teichoic acid (n=45), linked, glucose substituted + Undecaprenyl phosphate in the cytosol. Teichoic acid glucose substituted export, encoded by (HMPREF9989_RS03080 or HMPREF9989_RS09920) and (HMPREF9989_RS09925 or HMPREF9989_RS03085).
- Peptidoglycan polymer (n-1 subunits) + Prenol-45n teichoic acid ⇌ glycerol teichoic acid (n=45), linked, unsubstituted + Undecaprenyl phosphate in the cytosol. Teichoic acid unsubstituted export, encoded by (HMPREF9989_RS09920 or HMPREF9989_RS03080) and (HMPREF9989_RS09925 or HMPREF9989_RS03085).
- Prenol-45n teichoic acid + 45 UDPglucose ⇌ 45 H+ + Prenol-45n teichoic acid-glucose substituted + 45 UDP in the cytosol. Polyglycerol-phosphate alpha-glucosyltransferase, encoded by HMPREF9989_RS02250 or HMPREF9989_RS08885 or HMPREF9989_RS09120.
- Ethanolamine → Acetaldehyde + Ammonium in the cytosol. Ethanolamine ammonia-lyase (EC 4.3.1.7), encoded by HMPREF9989_RS10110 or WP_002458558.1.
- Acetyl-CoA + D-Glucosamine 1-phosphate → N-Acetyl-D-glucosamine 1-phosphate + CoA + H+ in the cytosol. glucosamine-1-phosphate N-acetyltransferase (EC 2.3.1.157), encoded by 979205.3.2301_5_4.peg.
- ATP + Ammonium + Undecaprenyl-diphospho-N-acetylmuramoyl-(N-acetylglucosamine)-L-alanyl-D-glutamyl-L-lysyl-D-alanyl-D-alanine → ADP + H+ + phosphate + Undecaprenyl-diphospho-N-acetylmuramoyl-(N-acetylglucosamine)-L-alanyl-D-glutaminyl-L-lysyl-D-alanyl-D-alanine in the cytosol. glutamine synthetase (uaaAgld) (EC 6.3.1.2), encoded by HMPREF9989_RS01235.
- Glycerol 3-phosphate + fa6coa,Iso-C16:0 CoA Isohexadecanoyl-CoA ⇌ 1-hexadecanoyl-sn-glycerol 3-phosphate + CoA in the cytosol. Hexadecanoyl(palmitoyl)-glycerol-3-phosphate O-acyltransferase, encoded by plsY [WP_002439653.1] or (HMPREF9989_RS03700 and HMPREF9989_RS10470).
- 1,2-Diisoheptadecanoyl-sn-glycerol + UDPglucose ⇌ H+ + Monoglucosyl-1,2 diisoheptadecanoylglycerol + UDP in the cytosol. isoheptadecanoyl-UDP-glucosyltransferase (monoglucosyl), encoded by HMPREF9989_RS04610.
- Monoglucosyl-1,2 diisoheptadecanoylglycerol + UDPglucose ⇌ Diglucosyl-1,2 diisoheptadecanoylglycerol + H+ + UDP in the cytosol. isoheptadecanoyl-UDP-glucosyltransferase (diglucosyl), encoded by HMPREF9989_RS04610.
- 24 CDPglycerol + Diglucosyl-1,2 diisoheptadecanoylglycerol ⇌ 24 CMP + 24 H+ + Isoheptadecanoyllipoteichoic acid (n=24), linked, unsubstituted in the cytosol. isoheptadecanoyl-lipoteichoic acid synthesis (n=24), linked, unsubstituted (EC 2.7.8.12), encoded by HMPREF9989_RS11465.
- Isoheptadecanoyllipoteichoic acid (n=24), linked, unsubstituted + 24 UDPglucose ⇌ 24 H+ + Isoheptadecanoyllipoteichoic acid (n=24), linked, glucose substituted + 24 UDP in the cytosol. Isoheptadecanoyl-lipoteichoic acid synthesis n=24 linked glucose substituted, encoded by HMPREF9989_RS08885 or HMPREF9989_RS09120 or HMPREF9989_RS02250.
- 24 D-alanine + 24 ATP + Isoheptadecanoyllipoteichoic acid (n=24), linked, unsubstituted → 24 AMP + 24 H2O + Isoheptadecanoyllipoteichoic acid (n=24), linked, D-alanine substituted + 24 Diphosphate in the cytosol. Isoheptadecanoyl-lipoteichoic acid synthesis n=24 unlinked D-alanine substituted, encoded by HMPREF9989_RS04965.
- Isoheptadecanoyllipoteichoic acid (n=24), linked, unsubstituted + 24 UDP-N-acetyl-alpha-D-glucosamine(2-) ⇌ 24 H+ + Isoheptadecanoyllipoteichoic acid (n=24), linked, N-acetyl-D-glucosamine + 24 UDP in the cytosol. isoheptadecanoyl-lipoteichoic acid synthesis (n=24), linked, N-acetylglucosamine substituted (EC 2.7.8.-), encoded by HMPREF9989_RS00490.
- 1,2-Diisopentadecanoyl-sn-glycerol + UDPglucose ⇌ H+ + Monoglucosyl-1,2 diisopentadecanoylglycerol + UDP in the cytosol. isopentadecanoyl-UDP-glucosyltransferase (monoglucosyl), encoded by HMPREF9989_RS04610.
- Monoglucosyl-1,2 diisopentadecanoylglycerol + UDPglucose ⇌ Diglucosyl-1,2 diisopentadecanoylglycerol + H+ + UDP in the cytosol. isopentadecanoyl-UDP-glucosyltransferase (diglucosyl), encoded by HMPREF9989_RS04610.
- 24 CDPglycerol + Diglucosyl-1,2 diisopentadecanoylglycerol ⇌ 24 CMP + 24 H+ + Isopentadecanoyllipoteichoic acid (n=24), linked, unsubstituted in the cytosol. isopentadecanoyl-lipoteichoic acid synthesis (n=24), linked, unsubstituted (EC 2.7.8.12), encoded by HMPREF9989_RS11465.
- Isopentadecanoyllipoteichoic acid (n=24), linked, unsubstituted + 24 UDPglucose ⇌ 24 H+ + Isopentadecanoyllipoteichoic acid (n=24), linked, glucose substituted + 24 UDP in the cytosol. Isopentadecanoyl-lipoteichoic acid synthesis n=24 linked glucose substituted, encoded by HMPREF9989_RS02250 or HMPREF9989_RS08885 or HMPREF9989_RS09120.
- 24 D-alanine + 24 ATP + Isopentadecanoyllipoteichoic acid (n=24), linked, unsubstituted → 24 AMP + 24 H2O + Isopentadecanoyllipoteichoic acid (n=24), linked, D-alanine substituted + 24 Diphosphate in the cytosol. Isopentadecanoyl-lipoteichoic acid synthesis n=24 unlinked D-alanine substituted, encoded by HMPREF9989_RS04965.
- Isopentadecanoyllipoteichoic acid (n=24), linked, unsubstituted + 24 UDP-N-acetyl-alpha-D-glucosamine(2-) ⇌ 24 H+ + Isopentadecanoyllipoteichoic acid (n=24), linked, N-acetyl-D-glucosamine + 24 UDP in the cytosol. isopentadecanoyl-lipoteichoic acid synthesis (n=24), linked, N-acetylglucosamine substituted (EC 2.7.8.-), encoded by HMPREF9989_RS00490.
- 1,2-Diisotetradecanoyl-sn-glycerol + UDPglucose ⇌ H+ + Monoglucosyl-1,2 diisotetradecanoylglycerol + UDP in the cytosol. isotetradecanoyl-UDP-glucosyltransferase (monoglucosyl), encoded by HMPREF9989_RS04610.
- Monoglucosyl-1,2 diisotetradecanoylglycerol + UDPglucose ⇌ Diglucosyl-1,2 diisotetradecanoylglycerol + H+ + UDP in the cytosol. isotetradecanoyl-UDP-glucosyltransferase (diglucosyl), encoded by HMPREF9989_RS04610.
- 24 CDPglycerol + Diglucosyl-1,2 diisotetradecanoylglycerol ⇌ 24 CMP + 24 H+ + Isotetradecanoyllipoteichoic acid (n=24), linked, unsubstituted in the cytosol. isotetradecanoyl-lipoteichoic acid synthesis (n=24), linked, unsubstituted (EC 2.7.8.12), encoded by HMPREF9989_RS11465.
- Isotetradecanoyllipoteichoic acid (n=24), linked, unsubstituted + 24 UDPglucose ⇌ 24 H+ + Isotetradecanoyllipoteichoic acid (n=24), linked, glucose substituted + 24 UDP in the cytosol. Isotetradecanoyl-lipoteichoic acid synthesis n=24 linked glucose substituted, encoded by HMPREF9989_RS02250 or HMPREF9989_RS08885 or HMPREF9989_RS09120.
- 24 D-alanine + 24 ATP + Isotetradecanoyllipoteichoic acid (n=24), linked, unsubstituted → 24 AMP + 24 H2O + Isotetradecanoyllipoteichoic acid (n=24), linked, D-alanine substituted + 24 Diphosphate in the cytosol. Isotetradecanoyl-lipoteichoic acid synthesis n=24 unlinked D-alanine substituted, encoded by HMPREF9989_RS04965.
- Isotetradecanoyllipoteichoic acid (n=24), linked, unsubstituted + 24 UDP-N-acetyl-alpha-D-glucosamine(2-) ⇌ 24 H+ + Isotetradecanoyllipoteichoic acid (n=24), linked, N-acetyl-D-glucosamine + 24 UDP in the cytosol. isotetradecanoyl-lipoteichoic acid synthesis (n=24), linked, N-acetylglucosamine substituted (EC 2.7.8.-), encoded by HMPREF9989_RS00490.
- 1,2-Diisohexadecanoyl-sn-glycerol + UDPglucose ⇌ H+ + Monoglucosyl-1,2 diisohexadecanoylglycerol + UDP in the cytosol. isohexadecanoyl-UDP-glucosyltransferase (monoglucosyl), encoded by HMPREF9989_RS04610.
- Monoglucosyl-1,2 diisohexadecanoylglycerol + UDPglucose ⇌ Diglucosyl-1,2 diisohexadecanoylglycerol + H+ + UDP in the cytosol. isohexadecanoyl-UDP-glucosyltransferase (diglucosyl), encoded by HMPREF9989_RS04610.
- 24 CDPglycerol + Diglucosyl-1,2 diisohexadecanoylglycerol ⇌ 24 CMP + 24 H+ + Isohexadecanoyllipoteichoic acid (n=24), linked, unsubstituted in the cytosol. isohexadecanoyl-lipoteichoic acid synthesis (n=24), linked, unsubstituted (EC 2.7.8.12), encoded by HMPREF9989_RS11465.
- Isohexadecanoyllipoteichoic acid (n=24), linked, unsubstituted + 24 UDPglucose ⇌ 24 H+ + Isohexadecanoyllipoteichoic acid (n=24), linked, glucose substituted + 24 UDP in the cytosol. Isohexadecanoyl-lipoteichoic acid synthesis n=24 linked glucose substituted, encoded by HMPREF9989_RS02250 or HMPREF9989_RS08885 or HMPREF9989_RS09120.
- 24 D-alanine + 24 ATP + Isohexadecanoyllipoteichoic acid (n=24), linked, unsubstituted → 24 AMP + 24 H2O + Isohexadecanoyllipoteichoic acid (n=24), linked, D-alanine substituted + 24 Diphosphate in the cytosol. Isohexadecanoyl-lipoteichoic acid synthesis n=24 unlinked D-alanine substituted, encoded by HMPREF9989_RS04965.
- Isohexadecanoyllipoteichoic acid (n=24), linked, unsubstituted + 24 UDP-N-acetyl-alpha-D-glucosamine(2-) ⇌ 24 H+ + Isohexadecanoyllipoteichoic acid (n=24), linked, N-acetyl-D-glucosamine + 24 UDP in the cytosol. isohexadecanoyl-lipoteichoic acid synthesis (n=24), linked, N-acetylglucosamine substituted (EC 2.7.8.-), encoded by HMPREF9989_RS00490.
- 1,2-Diacyl-sn-glycerol (ditetradecanoyl, n-C14:0) + UDPglucose ⇌ H+ + Monoglucosyl-1,2 dimyristoylglycerol + UDP in the cytosol. Myristoyl-UDP-glucosyltransferase monoglucosyl, encoded by HMPREF9989_RS04610.
- Monoglucosyl-1,2 dimyristoylglycerol + UDPglucose ⇌ Diglucosyl-1,2 dimyristoylglycerol + H+ + UDP in the cytosol. Myristoyl-UDP-glucosyltransferase diglucosyl, encoded by HMPREF9989_RS04610.
- 24 CDPglycerol + Diglucosyl-1,2 dimyristoylglycerol ⇌ 24 CMP + 24 H+ + Myristoyllipoteichoic acid (n=24), linked, unsubstituted in the cytosol. myristoyl-lipoteichoic acid synthesis (n=24), linked, unsubstituted (EC 2.7.8.12), encoded by HMPREF9989_RS11465.
- Myristoyllipoteichoic acid (n=24), linked, unsubstituted + 24 UDPglucose ⇌ 24 H+ + Myristoyllipoteichoic acid (n=24), linked, glucose substituted + 24 UDP in the cytosol. Myristoyl-lipoteichoic acid synthesis n=24 linked glucose substituted, encoded by HMPREF9989_RS02250 or HMPREF9989_RS08885 or HMPREF9989_RS09120.
- 24 D-alanine + 24 ATP + Myristoyllipoteichoic acid (n=24), linked, unsubstituted → 24 AMP + 24 H2O + Myristoyllipoteichoic acid (n=24), linked, D-alanine substituted + 24 Diphosphate in the cytosol. Myristoyl-lipoteichoic acid synthesis n=24 unlinked D-alanine substituted, encoded by HMPREF9989_RS04965.
- Myristoyllipoteichoic acid (n=24), linked, unsubstituted + 24 UDP-N-acetyl-alpha-D-glucosamine(2-) ⇌ 24 H+ + Myristoyllipoteichoic acid (n=24), linked, N-acetyl-D-glucosamine + 24 UDP in the cytosol. myristoyl-lipoteichoic acid synthesis (n=24), linked, N-acetylglucosamine substituted (EC 2.7.8.-), encoded by HMPREF9989_RS00490.
- D-Glucosamine 1-phosphate ⇌ D-Glucosamine 6-phosphate in the cytosol. phosphoglucosamine mutase (EC 5.4.2.10), encoded by 979205.3.1941_3.peg or 979205.3.442_3.peg.
- 1,2-Diacyl-sn-glycerol (dihexadecanoyl, n-C16:0) + UDPglucose ⇌ H+ + Monoglucosyl-1,2 dipalmitoylglycerol + UDP in the cytosol. Palmitoyl-UDP-glucosyltransferase monoglucosyl, encoded by HMPREF9989_RS04610.
- Monoglucosyl-1,2 dipalmitoylglycerol + UDPglucose ⇌ Diglucosyl-1,2 dipalmitoylglycerol + H+ + UDP in the cytosol. Palmitoyl-UDP-glucosyltransferase diglucosyl, encoded by HMPREF9989_RS04610.
- 24 CDPglycerol + Diglucosyl-1,2 dipalmitoylglycerol ⇌ 24 CMP + 24 H+ + Palmitoyllipoteichoic acid (n=24), linked, unsubstituted in the cytosol. palmitoyl-lipoteichoic acid synthesis (n=24), linked, unsubstituted (EC 2.7.8.12), encoded by HMPREF9989_RS11465.
- Palmitoyllipoteichoic acid (n=24), linked, unsubstituted + 24 UDPglucose ⇌ 24 H+ + Palmitoyllipoteichoic acid (n=24), linked, glucose substituted + 24 UDP in the cytosol. Palmitoyl-lipoteichoic acid synthesis n=24 linked glucose substituted, encoded by HMPREF9989_RS02250 or HMPREF9989_RS08885 or HMPREF9989_RS09120.
- 24 D-alanine + 24 ATP + Palmitoyllipoteichoic acid (n=24), linked, unsubstituted → 24 AMP + 24 H2O + Palmitoyllipoteichoic acid (n=24), linked, D-alanine substituted + 24 Diphosphate in the cytosol. Palmitoyl-lipoteichoic acid synthesis n=24 unlinked D-alanine substituted, encoded by HMPREF9989_RS04965.
- Palmitoyllipoteichoic acid (n=24), linked, unsubstituted + 24 UDP-N-acetyl-alpha-D-glucosamine(2-) ⇌ 24 H+ + Palmitoyllipoteichoic acid (n=24), linked, N-acetyl-D-glucosamine + 24 UDP in the cytosol. palmitoyl-lipoteichoic acid synthesis (n=24), linked, N-acetylglucosamine substituted (EC 2.7.8.-), encoded by HMPREF9989_RS00490.
- Glycerol 3-phosphate + Stearoyl-CoA (n-C18:0CoA) → 1-octadecanoyl-sn-glycerol 3-phosphate + CoA in the cytosol. Stearoyl-glycerol-3-phosphate O-acyltransferase, encoded by plsY [WP_002439653.1] or (HMPREF9989_RS03700 and HMPREF9989_RS10470).
- 1,2-Diacyl-sn-glycerol (dioctadecanoyl, n-C18:0) + UDPglucose → H+ + Monoglucosyl-1,2 distearoylglycerol + UDP in the cytosol. Stearoyl-UDP-glucosyltransferase monoglucosyl, encoded by HMPREF9989_RS04610.
- Monoglucosyl-1,2 distearoylglycerol + UDPglucose → Diglucosyl-1,2 distearoylglycerol + H+ + UDP in the cytosol. Stearoyl-UDP-glucosyltransferase diglucosyl, encoded by HMPREF9989_RS04610.
- 24 CDPglycerol + Diglucosyl-1,2 distearoylglycerol ⇌ 24 CMP + 24 H+ + Stearoyllipoteichoic acid (n=24), linked, unsubstituted in the cytosol. stearoyl-lipoteichoic acid synthesis (n=24), linked, unsubstituted (EC 2.7.8.12), encoded by HMPREF9989_RS11465.
- Stearoyllipoteichoic acid (n=24), linked, unsubstituted + 24 UDPglucose ⇌ 24 H+ + Stearoyllipoteichoic acid (n=24), linked, glucose substituted + 24 UDP in the cytosol. Stearoyl-lipoteichoic acsd synthesis n=24 linked glucose substituted, encoded by HMPREF9989_RS02250 or HMPREF9989_RS08885 or HMPREF9989_RS09120.
- 24 D-alanine + 24 ATP + Stearoyllipoteichoic acid (n=24), linked, unsubstituted → 24 AMP + 24 H2O + 24 Diphosphate + Stearoyllipoteichoic acid (n=24), linked, D-alanine substituted in the cytosol. Stearoyl-lipoteichoic acid synthesis n=24 unlinked D-alanine substituted, encoded by HMPREF9989_RS04965.
- Stearoyllipoteichoic acid (n=24), linked, unsubstituted + 24 UDP-N-acetyl-alpha-D-glucosamine(2-) ⇌ 24 H+ + Stearoyllipoteichoic acid (n=24), linked, N-acetyl-D-glucosamine + 24 UDP in the cytosol. stearoyl-lipoteichoic acid synthesis (n=24), linked, N-acetylglucosamine substituted (EC 2.7.8.-), encoded by HMPREF9989_RS00490.
- Glycerol 3-phosphate + Tetradecanoyl-CoA (n-C14:0CoA) ⇌ 1-tetradecanoyl-sn-glycerol 3-phosphate + CoA in the cytosol. Tetradecanoyl-CoA(myristoyl)-glycerol-3-phosphate O-acyltransferase, encoded by plsY [WP_002439653.1] or (HMPREF9989_RS03700 and HMPREF9989_RS10470).
- 24 CDPglycerol + Diglucosyl-1,2 dianteisopentadecanoylglycerol ⇌ Anteisopentadecanoyllipoteichoic acid (n=24), linked, unsubstituted + 24 CMP + 24 H+ in the cytosol. anteisopentadecanoyl-lipoteichoic acid synthesis (n=24), linked, unsubstituted (EC 2.7.8.12), encoded by HMPREF9989_RS11465.
- Anteisopentadecanoyllipoteichoic acid (n=24), linked, unsubstituted + 24 UDPglucose ⇌ Anteisopentadecanoyllipoteichoic acid (n=24), linked, glucose substituted + 24 H+ + 24 UDP in the cytosol. Anteisopentadecanoyl-lipoteichoic acid synthesis n=24 linked glucose substituted, encoded by HMPREF9989_RS02250 or HMPREF9989_RS08885 or HMPREF9989_RS09120.
- Anteisopentadecanoyllipoteichoic acid (n=24), linked, unsubstituted + 24 D-alanine + 24 ATP → Anteisopentadecanoyllipoteichoic acid (n=24), linked, D-alanine substituted + 24 AMP + 24 H2O + 24 Diphosphate in the cytosol. Anteisopentadecanoyl-lipoteichoic acid synthesis n=24 unlinked D-alanine substituted, encoded by HMPREF9989_RS04965.
- Anteisopentadecanoyllipoteichoic acid (n=24), linked, unsubstituted + 24 UDP-N-acetyl-alpha-D-glucosamine(2-) ⇌ Anteisopentadecanoyllipoteichoic acid (n=24), linked, N-acetyl-D-glucosamine + 24 H+ + 24 UDP in the cytosol. anteisopentadecanoyl-lipoteichoic acid synthesis (n=24), linked, N-acetylglucosamine substituted (EC 2.7.8.-), encoded by HMPREF9989_RS00490.
- 24 CDPglycerol + Diglucosyl-1,2 dianteisoheptadecanoylglycerol ⇌ Anteisoheptadecanoyllipoteichoic acid (n=24), linked, unsubstituted + 24 CMP + 24 H+ in the cytosol. anteisoheptadecanoyl-lipoteichoic acid synthesis (n=24), linked, unsubstituted (EC 2.7.8.12), encoded by HMPREF9989_RS11465.
- Anteisoheptadecanoyllipoteichoic acid (n=24), linked, unsubstituted + 24 UDPglucose ⇌ Anteisoheptadecanoyllipoteichoic acid (n=24), linked, glucose substituted + 24 H+ + 24 UDP in the cytosol. Anteisoheptadecanoyl-lipoteichoic acid synthesis n=24 linked glucose substituted, encoded by HMPREF9989_RS02250 or HMPREF9989_RS09120 or HMPREF9989_RS08885.
- Anteisoheptadecanoyllipoteichoic acid (n=24), linked, unsubstituted + 24 D-alanine + 24 ATP → Anteisoheptadecanoyllipoteichoic acid (n=24), linked, D-alanine substituted + 24 AMP + 24 H2O + 24 Diphosphate in the cytosol. Anteisoheptadecanoyl-lipoteichoic acid synthesis n=24 unlinked D-alanine substituted, encoded by HMPREF9989_RS04965.
- Anteisoheptadecanoyllipoteichoic acid (n=24), linked, unsubstituted + 24 UDP-N-acetyl-alpha-D-glucosamine(2-) ⇌ Anteisoheptadecanoyllipoteichoic acid (n=24), linked, N-acetyl-D-glucosamine + 24 H+ + 24 UDP in the cytosol. anteisoheptadecanoyl-lipoteichoic acid synthesis (n=24), linked, N-acetylglucosamine substituted (EC 2.7.8.-), encoded by HMPREF9989_RS00490.
- H+ + NADPH + UDP-N-acetyl-3-O-(1-carboxyvinyl)-D-glucosamine → NADP+ + UDP-N-acetylmuramate in the cytosol. UDP-N-acetylenolpyruvoylglucosamine reductase (EC 1.1.1.158), encoded by WP_002445929.1 or HMPREF9989_RS00535.
- L-alanine + ATP + UDP-N-acetylmuramate → ADP + H+ + phosphate + UDP-N-acetylmuramoyl-L-alanine in the cytosol. UDP-N-acetylmuramoyl-L-alanine synthetase (EC 6.3.2.8), encoded by WP_002497009.1 or HMPREF9989_RS06990.
- ATP + D-Glutamate + UDP-N-acetylmuramoyl-L-alanine → ADP + H+ + phosphate + UDP-N-acetylmuramoyl-L-alanyl-D-glutamate in the cytosol. UDP-N-acetylmuramoyl-L-alanyl-D-glutamate synthetase (EC 6.3.2.9), encoded by WP_002475926.1 or HMPREF9989_RS03930.
- ATP + L-lysine + UDP-N-acetylmuramoyl-L-alanyl-D-glutamate ⇌ ADP + H+ + phosphate + UDP-N-acetylmuramoyl-L-alanyl-alpha-D-glutamyl-L-lysine in the cytosol. UDP-N-acetylmuramoyl-L-alanyl-D-glutamate:L-lysine ligase, encoded by HMPREF9989_RS08115 or WP_002446539.1.
- meso-2,6-Diaminoheptanedioate + ATP + UDP-N-acetylmuramoyl-L-alanyl-D-glutamate → ADP + H+ + phosphate + UDP-N-acetylmuramoyl-L-alanyl-D-gamma-glutamyl-meso-2,6-diaminopimelate in the cytosol. UDP-N-acetylmuramoyl-L-alanyl-D-glutamyl-meso-2,6-diaminopimelate synthetase (EC 6.3.2.13), no gene assigned.
- D-Alanyl-D-alanine + ATP + UDP-N-acetylmuramoyl-L-alanyl-D-gamma-glutamyl-meso-2,6-diaminopimelate → ADP + H+ + phosphate + UDP-N-acetylmuramoyl-L-alanyl-D-glutamyl-meso-2,6-diaminopimeloyl-D-alanyl-D-alanine in the cytosol. UDP-N-acetylmuramoyl-L-alanyl-D-glutamyl-meso-2,6-diaminopimeloyl-D-alanyl-D-alanine synthetase (EC 6.3.2.15), encoded by WP_002496977.1.
- Farnesyl diphosphate + 8 Isopentenyl diphosphate → 8 Diphosphate + Undecaprenyl diphosphate in the cytosol. Undecaprenyl diphosphate synthase (EC 2.5.1.31), encoded by HMPREF9989_RS01505.
- 2-Octaprenyl-6-methoxy-1,4-benzoquinone + S-Adenosyl-L-methionine → 2-Octaprenyl-3-methyl-6-methoxy-1,4-benzoquinone + S-Adenosyl-L-homocysteine + H+ in the cytosol. URFGTT (EC 2.1.1.-), encoded by 979205.3.1532_13.peg.

Genes: HMPREF9989_RS00490, WP_002475595.1, HMPREF9989_RS09205, dltC, HMPREF9989_RS04970, HMPREF9989_RS04980, HMPREF9989_RS04965, HMPREF9989_RS04975, HMPREF9989_RS08115, WP_002446539.1, HMPREF9989_RS03935, WP_002446226.1, HMPREF9989_RS03075, HMPREF9989_RS11465, HMPREF9989_RS10110, WP_002458558.1, 979205.3.2301_5_4.peg, HMPREF9989_RS01235, plsY, HMPREF9989_RS03700, HMPREF9989_RS10470, HMPREF9989_RS04610, HMPREF9989_RS07660, HMPREF9989_RS06960, 979205.3.1941_3.peg, 979205.3.442_3.peg, HMPREF9989_RS02250, HMPREF9989_RS08885, HMPREF9989_RS09120, HMPREF9989_RS09920, HMPREF9989_RS03080, HMPREF9989_RS03085, HMPREF9989_RS09925, WP_002496836.1, HMPREF9989_RS07530, WP_002475926.1, HMPREF9989_RS03930, WP_002497009.1, HMPREF9989_RS06990, WP_002445929.1, HMPREF9989_RS00535, WP_002445869.1, HMPREF9989_RS02875, HMPREF9989_RS01505, WP_002496977.1, 979205.3.1532_13.peg